thiazole component of thiamine diphosphate biosynthesis II in an organism or community that the file does not name
Subsystem of output (mishakula-group/BioEMMA_article), a genome-scale metabolic model of an organism or community that the file does not name. It holds 6 reactions and 7 genes.

1. 1-Deoxy-D-xylulose-5-phosphate pyruvate-lyase (carboxylating) (rxn03909_c0), EC 2.2.1.7
   H+ + Pyruvate + Glyceraldehyde3-phosphate -> CO2 + 1-deoxy-D-xylulose5-phosphate  (cytosol)
   Genes: BJKHBEAE_02486

2. thiazole synthase (rxn27289_c0), EC 2.8.1.10
   1-deoxy-D-xylulose5-phosphate + C-terminal Gly-NH-CH(2)-C(O)SH residue + Iminoglycine -> 2 H2O + (2R,5Z)-4-methyl-5-[2-(phosphonatooxy)ethylidene]-2,5-dihydro-1,3-thiazole-2-carboxylate + C-terminal Gly-Gly residue  (cytosol)
   Genes: BJKHBEAE_04061

3. 2-(2-carboxy-4-methylthiazol-5-yl)ethyl phosphate isomerase (rxn16823_c0), EC 5.3.99.10
   (2R,5Z)-4-methyl-5-[2-(phosphonatooxy)ethylidene]-2,5-dihydro-1,3-thiazole-2-carboxylate -> 2-(2-Carboxy-4-methylthiazol-5-yl)ethyl phosphate  (cytosol)

4. ATP:[ThiS] adenylyltransferase (rxn25839_c0), EC 2.7.7.73
   ATP + C-terminal Gly-Gly residue -> PPi + Adenylated-ThiS-Proteins  (cytosol)
   Genes: BJKHBEAE_00577 or BJKHBEAE_04063

5. RXN-9788 (rxn25838_c0), EC 2.8.1.7
   2 Reducedferredoxin + a ThiI persulfide + Adenylated-ThiS-Proteins -> AMP + 2 Oxidizedferredoxin + a [ThiI sulfur-carrier protein]-L-cysteine + C-terminal Gly-NH-CH(2)-C(O)SH residue  (cytosol)
   Genes: BJKHBEAE_00309 or BJKHBEAE_00862 or BJKHBEAE_01174

6. RXN-9787 (rxn25837_c0), EC 2.8.1.7
   L-Cysteine + a [ThiI sulfur-carrier protein]-L-cysteine -> L-Alanine + a ThiI persulfide  (cytosol)
   Genes: BJKHBEAE_00309 or BJKHBEAE_00862 or BJKHBEAE_01174